One subsystem of 2702.523 (emmamglass/bacterialvaginosis_interactions), a genome-scale metabolic model of Gardnerella vaginalis: 7 reactions and 4 genes.
The model file names no subsystems; reactions are grouped by the subsystem or pathway that their identifiers have in BiGG, VMH, KEGG or MetaCyc, so a group may be only a fragment of its pathway.
The model names genes by KEGG entries, such as gvh:HMPREF9231_0222. These are probably homologs, not this organism's own genes.

- 2-Oxoglutarate + L-Tyrosine <-> p-hydroxyphenylpyruvate + L-Glutamate in the cytosol. Tyrosine Transaminase (EC 2.6.1.1, 2.6.1.5, 2.6.1.57), encoded by gvh:HMPREF9231_0222 or gvh:HMPREF9231_1230.
- 2-Polyprenyl-6-methoxy-1,4-benzoquinone + S-Adenosyl-L-methionine <-> 2-Polyprenyl-3-methyl-6-methoxy-1,4-benzoquinone + S-Adenosyl-homocysteine + H+ in the cytosol. R08774 (EC 2.1.1.201), encoded by mbar:MSBR2_2594.
- 2dmmq7 + S-Adenosyl-L-methionine <-> mql7 + S-Adenosyl-homocysteine + H+ in the cytosol. S-Adenosyl-L-Methione:Demethylmenaquinone Methyltransferase (EC 2.1.1.163), encoded by mbar:MSBR2_2594.
- Demethylmenaquinol + S-Adenosyl-L-methionine <-> Menaquinol + S-Adenosyl-homocysteine + H+ in the cytosol. S-adenosyl-L-methione:demethylmenaquinol methyltransferase (EC 2.1.1.163), encoded by mbar:MSBR2_2594.
- 2-Octaprenyl-6-methoxy-1,4-benzoquinone + S-Adenosyl-L-methionine -> 2-Octaprenyl-3-methyl-6-methoxy-1,4-benzoquinone + S-Adenosyl-homocysteine + H+ in the cytosol. rxn03397_c (EC 2.1.1.201), encoded by mbar:MSBR2_2594.
- 1-4-Dihydroxy-2-naphthoate + Phytyl diphosphate -> Demethylphylloquinone + CO2 + PPi + 2 H+ in the cytosol. rxn04673 (EC 2.5.1.-), encoded by gvh:HMPREF9231_0993.
- Demethylphylloquinone + S-Adenosyl-L-methionine -> Vitamin K1 + S-Adenosyl-homocysteine + H+ in the cytosol. rxn04674 (EC 2.1.1.163), encoded by mbar:MSBR2_2594.

Subsystem: Ubiquinone and other terpenoid-quinone biosynthesis